coenzyme A biosynthesis II (eukaryotic) in an organism or community that the file does not name
Subsystem of bin_134 (David-Lee86/min-com-choc), a genome-scale metabolic model of an organism or community that the file does not name. It holds 4 reactions and 5 genes.

1. (R)-4'-Phosphopantothenate:L-cysteine ligase
   (R)-4'-phosphopantothenate + L-cysteine + ATP → H+ + (R)-4'-phosphopantothenoyl-L-cysteine + diphosphate + AMP  (cytosol)
   Genes: bin_134_contig7_3_926_-

2. N-[(R)-4'-Phosphopantothenoyl]-L-cysteine carboxy-lyase
   H+ + (R)-4'-phosphopantothenoyl-L-cysteine → 4'-phosphopantetheine + CO2  (cytosol)
   Genes: (bin_134_contig542_166_2442_+) or (bin_134_contig579_2681_2827_+) or (bin_134_contig542_4223_4648_+) or (bin_134_contig542_2779_4236_+)

3. ATP:pantetheine-4'-phosphate adenylyltransferase
   H+ + 4'-phosphopantetheine + ATP → 3'-dephospho-CoA + diphosphate  (cytosol)

4. ATP:dephospho-CoA 3'-phosphotransferase
   3'-dephospho-CoA + ATP → coenzyme A + ADP + H+  (cytosol)